One subsystem of Aliivibrio_salmonicida_A_A25_bc69_testmultiplegenomes (TheMEMOLab/SalmonMicrobialGenomeAtlas_SMGA), a genome-scale metabolic model of Aliivibrio salmonicida: 3 reactions and 7 genes.
The model file names no subsystems; reactions are grouped by the subsystem or pathway that their identifiers have in BiGG, VMH, KEGG or MetaCyc, so a group may be only a fragment of its pathway.

1. thiosulfate cyanide sulfurtranserase, EC 2.8.1.1
   Thiosulfate + Hydrogen cyanide <=> H+ + Sulfite + Thiocyanate  (cytosol)
   Genes: Aliivibrio_salmonicida_A_A25_bc69__testmultiplegenomes.RAST.CDS.2722

2. hydrogen sulfide NADP plus oxidoreductase, EC 1.8.1.2, 1.8.2.2
   3 H+ + 3 Nicotinamide adenine dinucleotide phosphate - reduced + Sulfite => 3 H2O + 3 Nicotinamide adenine dinucleotide phosphate + Hydrogen sulfide  (cytosol)
   Genes: (Aliivibrio_salmonicida_A_A25_bc69__testmultiplegenomes.RAST.CDS.278 or Aliivibrio_salmonicida_A_A25_bc69__testmultiplegenomes.RAST.CDS.279) and Aliivibrio_salmonicida_A_A25_bc69__testmultiplegenomes.RAST.CDS.277

3. adenosine 3 5 bisphosphate sulfite oxidized thioredoxin oxidoreductase 3 phosphoadenosine 5 phosphosulfate forming, EC 1.8.4.8
   3'-Phosphoadenylyl sulfate + Reduced thioredoxin => H+ + Adenosine 3',5'-bisphosphate + Sulfite + Oxidized thioredoxin  (cytosol)
   Genes: Aliivibrio_salmonicida_A_A25_bc69__testmultiplegenomes.RAST.CDS.280 or (Aliivibrio_salmonicida_A_A25_bc69__testmultiplegenomes.RAST.CDS.4082 or Aliivibrio_salmonicida_A_A25_bc69__testmultiplegenomes.RAST.CDS.48)

Genes: Aliivibrio_salmonicida_A_A25_bc69__testmultiplegenomes.RAST.CDS.278, Aliivibrio_salmonicida_A_A25_bc69__testmultiplegenomes.RAST.CDS.279, Aliivibrio_salmonicida_A_A25_bc69__testmultiplegenomes.RAST.CDS.277, Aliivibrio_salmonicida_A_A25_bc69__testmultiplegenomes.RAST.CDS.2722, Aliivibrio_salmonicida_A_A25_bc69__testmultiplegenomes.RAST.CDS.280, Aliivibrio_salmonicida_A_A25_bc69__testmultiplegenomes.RAST.CDS.4082, Aliivibrio_salmonicida_A_A25_bc69__testmultiplegenomes.RAST.CDS.48

Subsystem: Sulfur metabolism